Metabolic pathways - Megalodesulfovibrio gigas (part 1 of 5)
KEGG pathway dgg01100
Organism: Megalodesulfovibrio gigas (Prokaryotes > Bacteria > Thermodesulfobacteriota > Megalodesulfovibrio)
The steps and any description are KEGG's general ones. This genome's genes are matched to them by orthology.
Class: Pathway map

## Pentose phosphate pathway (Pentose phosphate cycle) (module M00004, complete in this genome)
1. beta-D-Glucose 6-phosphate <=> D-Glucono-1,5-lactone 6-phosphate. beta-D-Glucose 6-phosphate + NADP+ <=> D-Glucono-1,5-lactone 6-phosphate + NADPH + H+ (R02736, EC 1.1.1.363, 1.1.1.49). Catalysed by glucose-6-phosphate 1-dehydrogenase: zwf (DGI_1385). Alternatively: beta-D-Glucose 6-phosphate + NAD+ <=> D-Glucono-1,5-lactone 6-phosphate + NADH + H+ (R10907, EC 1.1.1.363). Catalysed by glucose-6-phosphate 1-dehydrogenase: zwf.
2. D-Glucono-1,5-lactone 6-phosphate <=> 6-Phospho-D-gluconate. D-Glucono-1,5-lactone 6-phosphate + H2O <=> 6-Phospho-D-gluconate (R02035, EC 3.1.1.31). Catalysed by 6-phosphogluconolactonase: pgl (DGI_1386).
3. 6-Phospho-D-gluconate <=> D-Ribulose 5-phosphate. 6-Phospho-D-gluconate + NADP+ <=> D-Ribulose 5-phosphate + CO2 + NADPH + H+ (R01528, EC 1.1.1.44). Catalysed by 6-phosphogluconate dehydrogenase: gnd (DGI_1384). Alternatively: 6-Phospho-D-gluconate + NAD+ <=> D-Ribulose 5-phosphate + CO2 + NADH + H+ (R10221, EC 1.1.1.343). Catalysed by 6-phosphogluconate dehydrogenase: gnd.
4. D-Ribulose 5-phosphate <=> D-Xylulose 5-phosphate (R01529, EC 5.1.3.1). Catalysed by ribulose-phosphate 3-epimerase: rpe (DGI_1351).
5. From the product of step 3: D-Ribulose 5-phosphate <=> D-Ribose 5-phosphate. D-Ribose 5-phosphate <=> D-Ribulose 5-phosphate (R01056, EC 5.3.1.6). Catalysed by ribose 5-phosphate isomerase A: rpi (DGI_1387); ribose 5-phosphate isomerase B: DGI_3457.
6. D-Ribose 5-phosphate + D-Xylulose 5-phosphate <=> Sedoheptulose 7-phosphate + D-Glyceraldehyde 3-phosphate. Sedoheptulose 7-phosphate + D-Glyceraldehyde 3-phosphate <=> D-Ribose 5-phosphate + D-Xylulose 5-phosphate (R01641, EC 2.2.1.1). Catalysed by transketolase: tkt (DGI_1348).
7. Sedoheptulose 7-phosphate + D-Glyceraldehyde 3-phosphate <=> D-Erythrose 4-phosphate + D-Fructose 6-phosphate (R08575, EC 2.2.1.2). Catalysed by transaldolase: tal (DGI_2275).
8. D-Erythrose 4-phosphate + D-Xylulose 5-phosphate <=> D-Fructose 6-phosphate + D-Glyceraldehyde 3-phosphate. D-Fructose 6-phosphate + D-Glyceraldehyde 3-phosphate <=> D-Erythrose 4-phosphate + D-Xylulose 5-phosphate (R01067, EC 2.2.1.1). Catalysed by transketolase: tkt.
9. D-Fructose 6-phosphate <=> alpha-D-Glucose 6-phosphate. alpha-D-Glucose 6-phosphate <=> D-Fructose 6-phosphate (R13199, EC 5.3.1.9). Catalysed by glucose-6-phosphate isomerase: gpi (DGI_2341).
10. alpha-D-Glucose 6-phosphate <=> beta-D-Glucose 6-phosphate (R02739, EC 5.3.1.9). Catalysed by glucose-6-phosphate isomerase: gpi.

## Valine/isoleucine biosynthesis, pyruvate => valine / 2-oxobutanoate => isoleucine (module M00019, complete in this genome)
1. Pyruvate <=> (S)-2-Acetolactate. (S)-2-Acetolactate + CO2 <=> 2 Pyruvate (R00226, EC 2.2.1.6). Catalysed by acetolactate synthase I/II/III large subunit: DGI_3482, DGI_3507; acetolactate synthase I/III small subunit: DGI_3481, ilvH (DGI_3508).
2. (S)-2-Acetolactate <=> 3-Hydroxy-3-methyl-2-oxobutanoic acid (R05071, EC 1.1.1.86). Catalysed by ketol-acid reductoisomerase: ilvC (DGI_3509).
3. 3-Hydroxy-3-methyl-2-oxobutanoic acid => (R)-2,3-Dihydroxy-3-methylbutanoate. (R)-2,3-Dihydroxy-3-methylbutanoate + NADP+ <=> 3-Hydroxy-3-methyl-2-oxobutanoic acid + NADPH + H+ (R04440, EC 1.1.1.86). Catalysed by ketol-acid reductoisomerase: ilvC.
  Alternative to steps 2-3: (S)-2-Acetolactate => (R)-2,3-Dihydroxy-3-methylbutanoate. (R)-2,3-Dihydroxy-3-methylbutanoate + NADP+ <=> (S)-2-Acetolactate + NADPH + H+ (R04439, EC 1.1.1.86). Catalysed by ketol-acid reductoisomerase: ilvC.
4. (R)-2,3-Dihydroxy-3-methylbutanoate <=> 3-Methyl-2-oxobutanoic acid. (R)-2,3-Dihydroxy-3-methylbutanoate <=> 3-Methyl-2-oxobutanoic acid + H2O (R04441, EC 4.2.1.9). Catalysed by dihydroxy-acid dehydratase: edd (DGI_0845).
5. 3-Methyl-2-oxobutanoic acid <=> L-Valine. L-Valine + 2-Oxoglutarate <=> 3-Methyl-2-oxobutanoic acid + L-Glutamate (R01214, EC 2.6.1.42). Catalysed by branched-chain amino acid aminotransferase: DGI_0204, DGI_0410.
6. New starting compound: 2-Oxobutanoate <=> (S)-2-Aceto-2-hydroxybutanoate. Pyruvate + 2-Oxobutanoate <=> (S)-2-Aceto-2-hydroxybutanoate + CO2 (R08648, EC 2.2.1.6). Catalysed by acetolactate synthase I/II/III large subunit: DGI_3482, DGI_3507; acetolactate synthase I/III small subunit: DGI_3481, ilvH.
7. (S)-2-Aceto-2-hydroxybutanoate <=> (R)-3-Hydroxy-3-methyl-2-oxopentanoate (R05069, EC 1.1.1.86). Catalysed by ketol-acid reductoisomerase: ilvC.
8. (R)-3-Hydroxy-3-methyl-2-oxopentanoate => (R)-2,3-Dihydroxy-3-methylpentanoate. (R)-2,3-Dihydroxy-3-methylpentanoate + NADP+ <=> (R)-3-Hydroxy-3-methyl-2-oxopentanoate + NADPH + H+ (R05068, EC 1.1.1.86). Catalysed by ketol-acid reductoisomerase: ilvC.
9. (R)-2,3-Dihydroxy-3-methylpentanoate <=> (S)-3-Methyl-2-oxopentanoic acid. (R)-2,3-Dihydroxy-3-methylpentanoate <=> (S)-3-Methyl-2-oxopentanoic acid + H2O (R05070, EC 4.2.1.9). Catalysed by dihydroxy-acid dehydratase: edd.
10. (S)-3-Methyl-2-oxopentanoic acid <=> L-Isoleucine. L-Isoleucine + 2-Oxoglutarate <=> (S)-3-Methyl-2-oxopentanoic acid + L-Glutamate (R02199, EC 2.6.1.42). Catalysed by branched-chain amino acid aminotransferase: DGI_0204, DGI_0410.

## Glycolysis (Embden-Meyerhof pathway), glucose => pyruvate (module M00001, complete in this genome)
1. alpha-D-Glucose <=> alpha-D-Glucose 6-phosphate. ATP + alpha-D-Glucose <=> ADP + alpha-D-Glucose 6-phosphate (R01786, EC 2.7.1.2). Catalysed by glucokinase: gck (DGI_1383).
2. alpha-D-Glucose 6-phosphate <=> D-Fructose 6-phosphate. Reaction R13199 (gpi), as in step 9 of module M00004.
3. D-Fructose 6-phosphate <=> D-Fructose 1,6-bisphosphate. ATP + D-Fructose 6-phosphate <=> ADP + D-Fructose 1,6-bisphosphate (R00756, EC 2.7.1.11). Catalysed by 6-phosphofructokinase 1: pfkA (DGI_2195).
4. D-Fructose 1,6-bisphosphate <=> Glycerone phosphate + D-Glyceraldehyde 3-phosphate (R01068, EC 4.1.2.13). Catalysed by fructose-bisphosphate aldolase, class II: DGI_1695; fructose-bisphosphate aldolase, class I: DGI_0714, fbaB1 (DGI_1026); fructose-bisphosphate aldolase / 2-amino-3,7-dideoxy-D-threo-hept-6-ulosonate synthase: fbaB (DGI_0591), fbaB2 (DGI_0592).
5. Glycerone phosphate <=> D-Glyceraldehyde 3-phosphate. D-Glyceraldehyde 3-phosphate <=> Glycerone phosphate (R01015, EC 5.3.1.1). Catalysed by triosephosphate isomerase (TIM): tpi (DGI_0332).
6. D-Glyceraldehyde 3-phosphate <=> 3-Phospho-D-glyceroyl phosphate. D-Glyceraldehyde 3-phosphate + Orthophosphate + NAD+ <=> 3-Phospho-D-glyceroyl phosphate + NADH + H+ (R01061, EC 1.2.1.12). Catalysed by glyceraldehyde 3-phosphate dehydrogenase (phosphorylating): gap (DGI_2188), gap1 (DGI_2546).
7. 3-Phospho-D-glyceroyl phosphate <=> 3-Phospho-D-glycerate. ATP + 3-Phospho-D-glycerate <=> ADP + 3-Phospho-D-glyceroyl phosphate (R01512, EC 2.7.2.3). Catalysed by phosphoglycerate kinase: pgk (DGI_1347).
8. 3-Phospho-D-glycerate <=> 2-Phospho-D-glycerate. 2-Phospho-D-glycerate <=> 3-Phospho-D-glycerate (R01518, EC 5.4.2.11, 5.4.2.12). Catalysed by 2,3-bisphosphoglycerate-dependent phosphoglycerate mutase: gpmA (DGI_1753); 2,3-bisphosphoglycerate-independent phosphoglycerate mutase: gpmB (DGI_3489); 2,3-bisphosphoglycerate-independent phosphoglycerate mutase: DGI_2697.
9. 2-Phospho-D-glycerate <=> Phosphoenolpyruvate. 2-Phospho-D-glycerate <=> Phosphoenolpyruvate + H2O (R00658, EC 4.2.1.11). Catalysed by enolase 1/2/3: eno (DGI_0704).
10. Phosphoenolpyruvate <=> Pyruvate. ATP + Pyruvate <=> ADP + Phosphoenolpyruvate (R00200, EC 2.7.1.40). Catalysed by pyruvate kinase: pyk (DGI_0179).

## C5 isoprenoid biosynthesis, non-mevalonate pathway (module M00096, complete in this genome)
1. D-Glyceraldehyde 3-phosphate + Pyruvate <=> 1-Deoxy-D-xylulose 5-phosphate. Pyruvate + D-Glyceraldehyde 3-phosphate <=> 1-Deoxy-D-xylulose 5-phosphate + CO2 (R05636, EC 2.2.1.7). Catalysed by 1-deoxy-D-xylulose-5-phosphate synthase: DGI_2795.
2. 1-Deoxy-D-xylulose 5-phosphate <=> 2-C-Methyl-D-erythritol 4-phosphate. 2-C-Methyl-D-erythritol 4-phosphate + NADP+ <=> 1-Deoxy-D-xylulose 5-phosphate + NADPH + H+ (R05688, EC 1.1.1.267). Catalysed by 1-deoxy-D-xylulose-5-phosphate reductoisomerase: DGI_3408.
3. 2-C-Methyl-D-erythritol 4-phosphate <=> 4-(Cytidine 5'-diphospho)-2-C-methyl-D-erythritol. 2-C-Methyl-D-erythritol 4-phosphate + CTP <=> 4-(Cytidine 5'-diphospho)-2-C-methyl-D-erythritol + Diphosphate (R05633, EC 2.7.7.60). Catalysed by 2-C-methyl-D-erythritol 4-phosphate cytidylyltransferase / 2-C-methyl-D-erythritol 2,4-cyclodiphosphate synthase: DGI_2785.
4. 4-(Cytidine 5'-diphospho)-2-C-methyl-D-erythritol <=> 2-Phospho-4-(cytidine 5'-diphospho)-2-C-methyl-D-erythritol. 4-(Cytidine 5'-diphospho)-2-C-methyl-D-erythritol + ATP <=> 2-Phospho-4-(cytidine 5'-diphospho)-2-C-methyl-D-erythritol + ADP (R05634, EC 2.7.1.148). Catalysed by 4-diphosphocytidyl-2-C-methyl-D-erythritol kinase: DGI_3392.
5. 2-Phospho-4-(cytidine 5'-diphospho)-2-C-methyl-D-erythritol <=> 2-C-Methyl-D-erythritol 2,4-cyclodiphosphate. 2-Phospho-4-(cytidine 5'-diphospho)-2-C-methyl-D-erythritol <=> 2-C-Methyl-D-erythritol 2,4-cyclodiphosphate + CMP (R05637, EC 4.6.1.12). Catalysed by 2-C-methyl-D-erythritol 4-phosphate cytidylyltransferase / 2-C-methyl-D-erythritol 2,4-cyclodiphosphate synthase: DGI_2785.
6. 2-C-Methyl-D-erythritol 2,4-cyclodiphosphate <=> 1-Hydroxy-2-methyl-2-butenyl 4-diphosphate. 2-C-Methyl-D-erythritol 2,4-cyclodiphosphate + 2 Reduced ferredoxin <=> 1-Hydroxy-2-methyl-2-butenyl 4-diphosphate + H2O + 2 Oxidized ferredoxin (R08689, EC 1.17.7.1). Catalysed by (E)-4-hydroxy-3-methylbut-2-enyl-diphosphate synthase: DGI_2800. Alternatively: 1-Hydroxy-2-methyl-2-butenyl 4-diphosphate + H2O + Oxidized flavodoxin <=> 2-C-Methyl-D-erythritol 2,4-cyclodiphosphate + Reduced flavodoxin (R10859, EC 1.17.7.3). Catalysed by (E)-4-hydroxy-3-methylbut-2-enyl-diphosphate synthase: DGI_2800.
7. 1-Hydroxy-2-methyl-2-butenyl 4-diphosphate <=> Isopentenyl diphosphate. 1-Hydroxy-2-methyl-2-butenyl 4-diphosphate + 2 Reduced ferredoxin + 2 H+ <=> Isopentenyl diphosphate + 2 Oxidized ferredoxin + H2O (R05884, EC 1.17.7.4). Catalysed by 4-hydroxy-3-methylbut-2-en-1-yl diphosphate reductase: DGI_1074.
8. Isopentenyl diphosphate <=> Dimethylallyl diphosphate (R01123, EC 5.3.3.2). Catalysed by isopentenyl-diphosphate Delta-isomerase: DGI_0334.

## Lysine biosynthesis, DAP aminotransferase pathway, aspartate => lysine (module M00527, complete in this genome)
1. L-Aspartate <=> 4-Phospho-L-aspartate. ATP + L-Aspartate <=> ADP + 4-Phospho-L-aspartate (R00480, EC 2.7.2.4). Catalysed by aspartate kinase: DGI_2502.
2. 4-Phospho-L-aspartate <=> L-Aspartate 4-semialdehyde. L-Aspartate 4-semialdehyde + Orthophosphate + NADP+ <=> 4-Phospho-L-aspartate + NADPH + H+ (R02291, EC 1.2.1.11). Catalysed by aspartate-semialdehyde dehydrogenase: DGI_0412.
3. L-Aspartate 4-semialdehyde <=> (2S,4S)-4-Hydroxy-2,3,4,5-tetrahydrodipicolinate. L-Aspartate 4-semialdehyde + Pyruvate <=> (2S,4S)-4-Hydroxy-2,3,4,5-tetrahydrodipicolinate + H2O (R10147, EC 4.3.3.7). Catalysed by 4-hydroxy-tetrahydrodipicolinate synthase: DGI_2763.
4. (2S,4S)-4-Hydroxy-2,3,4,5-tetrahydrodipicolinate <=> 2,3,4,5-Tetrahydrodipicolinate. 2,3,4,5-Tetrahydrodipicolinate + NAD+ + H2O <=> (2S,4S)-4-Hydroxy-2,3,4,5-tetrahydrodipicolinate + NADH + H+ (R04198, EC 1.17.1.8). Catalysed by 4-hydroxy-tetrahydrodipicolinate reductase: DGI_2788. Alternatively: 2,3,4,5-Tetrahydrodipicolinate + NADP+ + H2O <=> (2S,4S)-4-Hydroxy-2,3,4,5-tetrahydrodipicolinate + NADPH + H+ (R04199, EC 1.17.1.8). Catalysed by 4-hydroxy-tetrahydrodipicolinate reductase: DGI_2788.
5. 2,3,4,5-Tetrahydrodipicolinate <=> LL-2,6-Diaminoheptanedioate. LL-2,6-Diaminoheptanedioate + 2-Oxoglutarate <=> 2,3,4,5-Tetrahydrodipicolinate + L-Glutamate + H2O (R07613, EC 2.6.1.83). Catalysed by LL-diaminopimelate aminotransferase: DGI_2278.
6. LL-2,6-Diaminoheptanedioate <=> meso-2,6-Diaminoheptanedioate (R02735, EC 5.1.1.7). Catalysed by diaminopimelate epimerase: DGI_2761.
7. meso-2,6-Diaminoheptanedioate <=> L-Lysine. meso-2,6-Diaminoheptanedioate <=> L-Lysine + CO2 (R00451, EC 4.1.1.20). Catalysed by diaminopimelate decarboxylase: DGI_1720.

## Shikimate pathway, phosphoenolpyruvate + erythrose-4P => chorismate (module M00022, complete in this genome)
1. Phosphoenolpyruvate + D-Erythrose 4-phosphate <=> 2-Dehydro-3-deoxy-D-arabino-heptonate 7-phosphate. Phosphoenolpyruvate + D-Erythrose 4-phosphate + H2O <=> 2-Dehydro-3-deoxy-D-arabino-heptonate 7-phosphate + Orthophosphate (R01826, EC 2.5.1.54). Catalysed by 3-deoxy-7-phosphoheptulonate synthase / chorismate mutase: DGI_3016.
2. 2-Dehydro-3-deoxy-D-arabino-heptonate 7-phosphate <=> 3-Dehydroquinate. 2-Dehydro-3-deoxy-D-arabino-heptonate 7-phosphate <=> 3-Dehydroquinate + Orthophosphate (R03083, EC 4.2.3.4). Catalysed by 3-dehydroquinate synthase: DGI_3017.
3. 3-Dehydroquinate <=> 3-Dehydroshikimate. 3-Dehydroquinate <=> 3-Dehydroshikimate + H2O (R03084, EC 4.2.1.10). Catalysed by 3-dehydroquinate dehydratase II: DGI_0052.
4. 3-Dehydroshikimate <=> Shikimate. Shikimate + NADP+ <=> 3-Dehydroshikimate + NADPH + H+ (R02413, EC 1.1.1.25). Catalysed by shikimate dehydrogenase: DGI_1581.
5. Shikimate <=> Shikimate 3-phosphate. ATP + Shikimate <=> ADP + Shikimate 3-phosphate (R02412, EC 2.7.1.71). Catalysed by shikimate kinase: aroL (DGI_2169), DGI_3286.
6. Shikimate 3-phosphate <=> 5-O-(1-Carboxyvinyl)-3-phosphoshikimate. Phosphoenolpyruvate + Shikimate 3-phosphate <=> Orthophosphate + 5-O-(1-Carboxyvinyl)-3-phosphoshikimate (R03460, EC 2.5.1.19). Catalysed by 3-phosphoshikimate 1-carboxyvinyltransferase: DGI_0595.
7. 5-O-(1-Carboxyvinyl)-3-phosphoshikimate <=> Chorismate. 5-O-(1-Carboxyvinyl)-3-phosphoshikimate <=> Chorismate + Orthophosphate (R01714, EC 4.2.3.5). Catalysed by chorismate synthase: DGI_2168.

## Citrate cycle, first carbon oxidation, oxaloacetate => 2-oxoglutarate (module M00010, complete in this genome)
1. Oxaloacetate + Acetyl-CoA <=> Citrate. Citrate + CoA <=> Acetyl-CoA + H2O + Oxaloacetate (R00351, EC 2.3.3.1, 2.3.3.3). Catalysed by citrate synthase: gltA (DGI_1379); citrate (Re)-synthase: DGI_0640.
2. Citrate <=> Isocitrate. Citrate <=> cis-Aconitate + H2O (R01325, EC 4.2.1.3). Catalysed by aconitate hydratase A / 2-methylisocitrate dehydratase: aco (DGI_0463). Then: Isocitrate <=> cis-Aconitate + H2O (R01900, EC 4.2.1.3). Catalysed by aconitate hydratase A / 2-methylisocitrate dehydratase: aco. Alternatively: Citrate <=> Isocitrate (R01324, EC 4.2.1.3). Catalysed by aconitate hydratase A / 2-methylisocitrate dehydratase: aco.
3. Isocitrate <=> 2-Oxoglutarate. Isocitrate + NADP+ <=> Oxalosuccinate + NADPH + H+ (R01899, EC 1.1.1.42). Catalysed by isocitrate dehydrogenase: icd (DGI_1851). Then: Oxalosuccinate <=> 2-Oxoglutarate + CO2 (R00268, EC 1.1.1.42). Catalysed by isocitrate dehydrogenase: icd. Alternatively: Isocitrate + NADP+ <=> 2-Oxoglutarate + CO2 + NADPH + H+ (R00267, EC 1.1.1.42). Catalysed by isocitrate dehydrogenase: icd.

## UDP-MurNAc biosynthesis, Fru-6P => UDP-MurNAc (module M00995, complete in this genome)
1. D-Fructose 6-phosphate <=> D-Glucosamine 6-phosphate. L-Glutamine + D-Fructose 6-phosphate <=> L-Glutamate + D-Glucosamine 6-phosphate (R00768, EC 2.6.1.16). Catalysed by glutamine---fructose-6-phosphate transaminase (isomerizing): glmS (DGI_0670).
2. D-Glucosamine 6-phosphate <=> alpha-D-Glucosamine 1-phosphate. alpha-D-Glucosamine 1-phosphate <=> D-Glucosamine 6-phosphate (R02060, EC 5.4.2.10). Catalysed by phosphoglucosamine mutase: DGI_0298.
3. alpha-D-Glucosamine 1-phosphate <=> N-Acetyl-alpha-D-glucosamine 1-phosphate. Acetyl-CoA + alpha-D-Glucosamine 1-phosphate <=> CoA + N-Acetyl-alpha-D-glucosamine 1-phosphate (R05332, EC 2.3.1.157). Catalysed by bifunctional UDP-N-acetylglucosamine pyrophosphorylase / glucosamine-1-phosphate N-acetyltransferase: DGI_0647.
4. N-Acetyl-alpha-D-glucosamine 1-phosphate <=> UDP-N-acetyl-alpha-D-glucosamine. UTP + N-Acetyl-alpha-D-glucosamine 1-phosphate <=> Diphosphate + UDP-N-acetyl-alpha-D-glucosamine (R00416, EC 2.7.7.23). Catalysed by bifunctional UDP-N-acetylglucosamine pyrophosphorylase / glucosamine-1-phosphate N-acetyltransferase: DGI_0647.
5. UDP-N-acetyl-alpha-D-glucosamine <=> UDP-N-acetyl-3-(1-carboxyvinyl)-D-glucosamine. Phosphoenolpyruvate + UDP-N-acetyl-alpha-D-glucosamine <=> UDP-N-acetyl-3-(1-carboxyvinyl)-D-glucosamine + Orthophosphate (R00660, EC 2.5.1.7). Catalysed by UDP-N-acetylglucosamine 1-carboxyvinyltransferase: DGI_0448.
6. UDP-N-acetyl-3-(1-carboxyvinyl)-D-glucosamine <=> UDP-N-acetylmuramate. UDP-N-acetylmuramate + NAD+ <=> UDP-N-acetyl-3-(1-carboxyvinyl)-D-glucosamine + NADH + H+ (R03191, EC 1.3.1.98). Catalysed by UDP-N-acetylmuramate dehydrogenase: DGI_1249. Alternatively: UDP-N-acetylmuramate + NADP+ <=> UDP-N-acetyl-3-(1-carboxyvinyl)-D-glucosamine + NADPH + H+ (R03192, EC 1.3.1.98). Catalysed by UDP-N-acetylmuramate dehydrogenase: DGI_1249.

## Tryptophan biosynthesis, chorismate => tryptophan (module M00023, complete in this genome)
1. Chorismate <=> Anthranilate. Chorismate + Ammonia <=> Anthranilate + Pyruvate + H2O (R00985, EC 4.1.3.27). Catalysed by anthranilate synthase component I: DGI_0597; anthranilate synthase component II: DGI_0598. Alternatively: Chorismate + L-Glutamine <=> Anthranilate + Pyruvate + L-Glutamate (R00986, EC 4.1.3.27). Catalysed by anthranilate synthase component I: DGI_0597; anthranilate synthase component II: DGI_0598.
2. Anthranilate <=> N-(5-Phospho-D-ribosyl)anthranilate. N-(5-Phospho-D-ribosyl)anthranilate + Diphosphate <=> Anthranilate + 5-Phospho-alpha-D-ribose 1-diphosphate (R01073, EC 2.4.2.18). Catalysed by anthranilate phosphoribosyltransferase: DGI_0599.
3. N-(5-Phospho-D-ribosyl)anthranilate <=> 1-(2-Carboxyphenylamino)-1-deoxy-D-ribulose 5-phosphate (R03509, EC 5.3.1.24). Catalysed by phosphoribosylanthranilate isomerase: DGI_0601, DGI_2934.
4. 1-(2-Carboxyphenylamino)-1-deoxy-D-ribulose 5-phosphate <=> Indoleglycerol phosphate. 1-(2-Carboxyphenylamino)-1-deoxy-D-ribulose 5-phosphate <=> Indoleglycerol phosphate + CO2 + H2O (R03508, EC 4.1.1.48). Catalysed by indole-3-glycerol phosphate synthase: DGI_0600.
5. Indoleglycerol phosphate <=> L-Tryptophan. L-Serine + Indoleglycerol phosphate <=> L-Tryptophan + D-Glyceraldehyde 3-phosphate + H2O (R02722, EC 4.2.1.20). Catalysed by tryptophan synthase alpha chain: DGI_0603; tryptophan synthase beta chain: DGI_0602.

## Menaquinone biosynthesis, futalosine pathway (module M00930, complete in this genome)
1. Chorismate <=> 3-[(1-Carboxyvinyl)oxy]benzoate. Chorismate <=> 3-[(1-Carboxyvinyl)oxy]benzoate + H2O (R10666, EC 4.2.1.151). Catalysed by chorismate dehydratase: DGI_2624.
2. 3-[(1-Carboxyvinyl)oxy]benzoate <=> 6-Amino-6-deoxyfutalosine. S-Adenosyl-L-methionine + 3-[(1-Carboxyvinyl)oxy]benzoate + H2O <=> 6-Amino-6-deoxyfutalosine + L-Methionine + HCO3- (R10667, EC 2.5.1.120). Catalysed by aminodeoxyfutalosine synthase: DGI_2623.
3. 6-Amino-6-deoxyfutalosine <=> Futalosine. 6-Amino-6-deoxyfutalosine + H2O <=> Futalosine + Ammonia (R10695, EC 3.5.4.40). Catalysed by aminodeoxyfutalosine deaminase: DGI_2625.
4. Futalosine <=> Dehypoxanthine futalosine. Futalosine + H2O <=> Dehypoxanthine futalosine + Hypoxanthine (R08587, EC 3.2.2.26). Catalysed by futalosine hydrolase: DGI_2626.
5. Dehypoxanthine futalosine <=> Cyclic dehypoxanthine futalosine. Dehypoxanthine futalosine + S-Adenosyl-L-methionine <=> Cyclic dehypoxanthine futalosine + 5'-Deoxyadenosine + L-Methionine (R08588, EC 1.21.98.1). Catalysed by cyclic dehypoxanthinyl futalosine synthase: DGI_2623.
6. Cyclic dehypoxanthine futalosine <=> 1,4-Dihydroxy-6-naphthoate. Cyclic dehypoxanthine futalosine <=> 1,4-Dihydroxy-6-naphthoate + Glycerone (R08589, EC 4.1.99.29). Catalysed by 5,8-dihydroxy-2-naphthoate synthase: mqnD (DGI_2621).

## Ornithine biosynthesis, glutamate => ornithine (module M00028, complete in this genome)
1. L-Glutamate <=> N-Acetyl-L-glutamate. Acetyl-CoA + L-Glutamate <=> CoA + N-Acetyl-L-glutamate (R00259, EC 2.3.1.1). Catalysed by amino-acid N-acetyltransferase: DGI_3463; glutamate N-acetyltransferase / amino-acid N-acetyltransferase: DGI_0136.
2. N-Acetyl-L-glutamate <=> N-Acetyl-L-glutamate 5-phosphate. ATP + N-Acetyl-L-glutamate <=> ADP + N-Acetyl-L-glutamate 5-phosphate (R02649, EC 2.7.2.8). Catalysed by acetylglutamate kinase: DGI_2113.
3. N-Acetyl-L-glutamate 5-phosphate <=> N-Acetyl-L-glutamate 5-semialdehyde. N-Acetyl-L-glutamate 5-semialdehyde + Orthophosphate + NADP+ <=> N-Acetyl-L-glutamate 5-phosphate + NADPH + H+ (R03443, EC 1.2.1.38). Catalysed by N-acetyl-gamma-glutamyl-phosphate reductase: argC (DGI_0674).
4. N-Acetyl-L-glutamate 5-semialdehyde <=> N-Acetylornithine. N-Acetylornithine + 2-Oxoglutarate <=> N-Acetyl-L-glutamate 5-semialdehyde + L-Glutamate (R02283, EC 2.6.1.11). Catalysed by acetylornithine/N-succinyldiaminopimelate aminotransferase: DGI_2155.
5. N-Acetylornithine <=> L-Ornithine. N-Acetylornithine + L-Glutamate <=> L-Ornithine + N-Acetyl-L-glutamate (R02282, EC 2.3.1.35). Catalysed by glutamate N-acetyltransferase / amino-acid N-acetyltransferase: DGI_0136.

## Guanine ribonucleotide biosynthesis, IMP => GDP,GTP (module M00050, complete in this genome)
1. IMP <=> Xanthosine 5'-phosphate. IMP + NAD+ + H2O <=> Xanthosine 5'-phosphate + NADH + H+ (R01130, EC 1.1.1.205). Catalysed by IMP dehydrogenase: quaB (DGI_2200).
2. Xanthosine 5'-phosphate <=> GMP. ATP + Xanthosine 5'-phosphate + Ammonia <=> AMP + Diphosphate + GMP (R01230, EC 6.3.5.2). Catalysed by GMP synthase (glutamine-hydrolysing): quaA (DGI_2198). Alternatively: ATP + Xanthosine 5'-phosphate + L-Glutamine + H2O <=> AMP + Diphosphate + GMP + L-Glutamate (R01231, EC 6.3.5.2). Catalysed by GMP synthase (glutamine-hydrolysing): quaA.
3. GMP <=> GDP. ATP + GMP <=> ADP + GDP (R00332, EC 2.7.4.8). Catalysed by guanylate kinase: DGI_3217.
4. GDP <=> GTP. ATP + GDP <=> ADP + GTP (R00330, EC 2.7.4.6). Catalysed by nucleoside-diphosphate kinase: DGI_2724.

## Pyrimidine ribonucleotide biosynthesis, UMP => UDP/UTP,CDP/CTP (module M00052, complete in this genome)
1. UMP <=> UDP. ATP + UMP <=> ADP + UDP (R00158, EC 2.7.4.22). Catalysed by uridylate kinase: pyrH (DGI_3412).
2. UDP <=> UTP. ATP + UDP <=> ADP + UTP (R00156, EC 2.7.4.6). Catalysed by nucleoside-diphosphate kinase: DGI_2724.
3. UTP <=> CTP. ATP + UTP + Ammonia <=> ADP + Orthophosphate + CTP (R00571, EC 6.3.4.2). Catalysed by CTP synthase: pyrG (DGI_2420). Alternatively: ATP + UTP + L-Glutamine + H2O <=> ADP + Orthophosphate + CTP + L-Glutamate (R00573, EC 6.3.4.2). Catalysed by CTP synthase: pyrG.
4. CTP <=> CDP. ATP + CDP <=> ADP + CTP (R00570, EC 2.7.4.6). Catalysed by nucleoside-diphosphate kinase: DGI_2724.

## ADP-LDmanHep biosynthesis, sedoheptulose-7P => ADP-LDmanHep (module M00064, complete in this genome)
1. Sedoheptulose 7-phosphate <=> D-glycero-beta-D-manno-Heptose 7-phosphate (R05645, EC 5.3.1.28). Catalysed by D-sedoheptulose 7-phosphate isomerase: DGI_0394.
2. D-glycero-beta-D-manno-Heptose 7-phosphate <=> D-glycero-beta-D-manno-Heptose 1,7-bisphosphate. ATP + D-glycero-beta-D-manno-Heptose 7-phosphate <=> ADP + D-glycero-beta-D-manno-Heptose 1,7-bisphosphate (R05646, EC 2.7.1.167). Catalysed by D-glycero-beta-D-manno-heptose-7-phosphate kinase: DGI_0859.
3. D-glycero-beta-D-manno-Heptose 1,7-bisphosphate <=> D-glycero-beta-D-manno-Heptose 1-phosphate. D-glycero-beta-D-manno-Heptose 1,7-bisphosphate + H2O <=> D-glycero-beta-D-manno-Heptose 1-phosphate + Orthophosphate (R05647, EC 3.1.3.82). Catalysed by D-glycero-D-manno-heptose 1,7-bisphosphate phosphatase: DGI_2271.
4. D-glycero-beta-D-manno-Heptose 1-phosphate <=> ADP-D-glycero-beta-D-manno-heptose. ATP + D-glycero-beta-D-manno-Heptose 1-phosphate <=> Diphosphate + ADP-D-glycero-beta-D-manno-heptose (R05644, EC 2.7.7.70). Catalysed by D-glycero-beta-D-manno-heptose 1-phosphate adenylyltransferase: DGI_1330.
5. ADP-D-glycero-beta-D-manno-heptose <=> ADP-L-glycero-beta-D-manno-heptose (R05176, EC 5.1.3.20). Catalysed by ADP-L-glycero-D-manno-heptose 6-epimerase: DGI_0683.

## NAD biosynthesis, aspartate => quinolinate => NAD (module M00115, complete in this genome)
1. L-Aspartate <=> Iminoaspartate. L-Aspartate + Oxygen <=> Iminoaspartate + Hydrogen peroxide (R00481, EC 1.4.3.16). Catalysed by L-aspartate oxidase: DGI_1059.
2. Iminoaspartate <=> Quinolinate. Quinolinate + 2 H2O + Orthophosphate <=> Iminoaspartate + Glycerone phosphate (R04292, EC 2.5.1.72). Catalysed by quinolinate synthase: nadA (DGI_2253).
3. Quinolinate <=> Nicotinate D-ribonucleotide. Nicotinate D-ribonucleotide + Diphosphate + CO2 <=> Quinolinate + 5-Phospho-alpha-D-ribose 1-diphosphate (R03348, EC 2.4.2.19). Catalysed by nicotinate-nucleotide pyrophosphorylase (carboxylating): DGI_2252.
4. Nicotinate D-ribonucleotide <=> Deamino-NAD+. ATP + Nicotinate D-ribonucleotide <=> Diphosphate + Deamino-NAD+ (R03005, EC 2.7.7.18). Catalysed by nicotinate-nucleotide adenylyltransferase: DGI_0085.
5. Deamino-NAD+ <=> NAD+. ATP + Deamino-NAD+ + L-Glutamine + H2O <=> AMP + Diphosphate + NAD+ + L-Glutamate (R00257, EC 6.3.5.1). Catalysed by NAD+ synthase (glutamine-hydrolysing): DGI_0316.

## Thiamine biosynthesis, archaea, AIR (+ NAD+) => TMP/TPP (module M00896, complete in this genome)
1. Glycine + NAD+ <=> ADP-5-ethyl-4-methylthiazole-2-carboxylate. NAD+ + Glycine + Hydrogen sulfide <=> Nicotinamide + ADP-5-ethyl-4-methylthiazole-2-carboxylate + 3 H2O (R12026, EC 2.4.2.59). Catalysed by sulfide-dependent adenosine diphosphate thiazole synthase: DGI_1133.
2. ADP-5-ethyl-4-methylthiazole-2-carboxylate <=> 2-(2-Carboxy-4-methylthiazol-5-yl)ethyl phosphate. Reaction R10711. No gene is listed for this step.
3. New starting compound: Aminoimidazole ribotide <=> 4-Amino-2-methyl-5-(phosphooxymethyl)pyrimidine. Aminoimidazole ribotide + S-Adenosyl-L-methionine <=> 4-Amino-2-methyl-5-(phosphooxymethyl)pyrimidine + 5'-Deoxyadenosine + L-Methionine + Formate + CO (R03472, EC 4.1.99.17). Catalysed by phosphomethylpyrimidine synthase: DGI_1754.
4. 4-Amino-2-methyl-5-(phosphooxymethyl)pyrimidine <=> 4-Amino-5-hydroxymethyl-2-methylpyrimidine diphosphate. ATP + 4-Amino-2-methyl-5-(phosphooxymethyl)pyrimidine <=> ADP + 4-Amino-5-hydroxymethyl-2-methylpyrimidine diphosphate (R04509, EC 2.7.4.7). Catalysed by hydroxymethylpyrimidine/phosphomethylpyrimidine kinase: thiD (DGI_0363).
5. 4-Amino-5-hydroxymethyl-2-methylpyrimidine diphosphate + 2-(2-Carboxy-4-methylthiazol-5-yl)ethyl phosphate <=> Thiamin monophosphate. 4-Amino-5-hydroxymethyl-2-methylpyrimidine diphosphate + 2-(2-Carboxy-4-methylthiazol-5-yl)ethyl phosphate <=> Thiamin monophosphate + Diphosphate + CO2 (R10712, EC 2.5.1.3). Catalysed by thiamine-phosphate pyrophosphorylase: DGI_2583.
6. Thiamin monophosphate <=> Thiamin diphosphate. ATP + Thiamin monophosphate <=> ADP + Thiamin diphosphate (R00617, EC 2.7.4.16). Catalysed by thiamine-monophosphate kinase: DGI_1443.

## Adenine ribonucleotide biosynthesis, IMP => ADP,ATP (module M00049, complete in this genome)
1. IMP <=> N6-(1,2-Dicarboxyethyl)-AMP. GTP + IMP + L-Aspartate <=> GDP + Orthophosphate + N6-(1,2-Dicarboxyethyl)-AMP (R01135, EC 6.3.4.4). Catalysed by adenylosuccinate synthase: DGI_1215.
2. N6-(1,2-Dicarboxyethyl)-AMP <=> AMP. N6-(1,2-Dicarboxyethyl)-AMP <=> Fumarate + AMP (R01083, EC 4.3.2.2). Catalysed by adenylosuccinate lyase: DGI_1161.
3. AMP <=> ADP. ATP + AMP <=> 2 ADP (R00127, EC 2.7.4.3). Catalysed by adenylate kinase: ak (DGI_2567).
4. ADP <=> ATP. ATP + NDP <=> ADP + Nucleoside triphosphate (R00331, EC 2.7.4.6). Catalysed by nucleoside-diphosphate kinase: DGI_2724.

## CMP-KDO biosynthesis, ribulose-5P => CMP-KDO (module M00063, complete in this genome)
1. D-Ribulose 5-phosphate <=> D-Arabinose 5-phosphate. D-Arabinose 5-phosphate <=> D-Ribulose 5-phosphate (R01530, EC 5.3.1.13). Catalysed by arabinose-5-phosphate isomerase: kpsF (DGI_4012).
2. D-Arabinose 5-phosphate <=> 3-Deoxy-D-manno-octulosonate 8-phosphate. 3-Deoxy-D-manno-octulosonate 8-phosphate + Orthophosphate <=> Phosphoenolpyruvate + D-Arabinose 5-phosphate + H2O (R03254, EC 2.5.1.55). Catalysed by 2-dehydro-3-deoxyphosphooctonate aldolase (KDO 8-P synthase): kdsA (DGI_4011).
3. 3-Deoxy-D-manno-octulosonate 8-phosphate <=> 3-Deoxy-D-manno-octulosonate. 3-Deoxy-D-manno-octulosonate 8-phosphate + H2O <=> 3-Deoxy-D-manno-octulosonate + Orthophosphate (R03350, EC 3.1.3.45). Catalysed by 3-deoxy-D-manno-octulosonate 8-phosphate phosphatase (KDO 8-P phosphatase): DGI_2419.
4. 3-Deoxy-D-manno-octulosonate <=> CMP-3-deoxy-D-manno-octulosonate. CTP + 3-Deoxy-D-manno-octulosonate <=> Diphosphate + CMP-3-deoxy-D-manno-octulosonate (R03351, EC 2.7.7.38). Catalysed by 3-deoxy-manno-octulosonate cytidylyltransferase (CMP-KDO synthetase): kdsB (DGI_4010).

## Glycine cleavage system (module M00621, complete in this genome)
1. Glycine + Lipoylprotein <=> [Protein]-S8-aminomethyldihydrolipoyllysine + CO2 (R03425, EC 1.4.4.2). Catalysed by glycine cleavage system P protein (glycine dehydrogenase) subunit 1: DGI_1977; glycine cleavage system P protein (glycine dehydrogenase) subunit 2: DGI_1976.
2. [Protein]-S8-aminomethyldihydrolipoyllysine + Tetrahydrofolate <=> Dihydrolipoylprotein + 5,10-Methylenetetrahydrofolate + Ammonia (R04125, EC 2.1.2.10). Catalysed by glycine cleavage system T protein (aminomethyltransferase): gcvT (DGI_2296).
3. Dihydrolipoylprotein <=> Lipoylprotein. Dihydrolipoylprotein + NAD+ <=> Lipoylprotein + NADH + H+ (R03815, EC 1.8.1.4). Catalysed by dihydrolipoyl dehydrogenase: DGI_1688.
4. From the substrate of step 2: Glycine + Tetrahydrofolate <=> Ammonia + 5,10-Methylenetetrahydrofolate. Glycine + Tetrahydrofolate + NAD+ <=> 5,10-Methylenetetrahydrofolate + Ammonia + CO2 + NADH + H+ (R01221, EC 1.4.1.27). Catalysed by glycine cleavage system P protein (glycine dehydrogenase) subunit 1: DGI_1977; glycine cleavage system P protein (glycine dehydrogenase) subunit 2: DGI_1976; dihydrolipoyl dehydrogenase: DGI_1688; glycine cleavage system T protein (aminomethyltransferase): gcvT; glycine cleavage system H protein: DGI_1978.

## Leucine biosynthesis, 2-oxoisovalerate => 2-oxoisocaproate (module M00432, complete in this genome)
1. 3-Methyl-2-oxobutanoic acid + Acetyl-CoA <=> alpha-Isopropylmalate. alpha-Isopropylmalate + CoA <=> Acetyl-CoA + 3-Methyl-2-oxobutanoic acid + H2O (R01213, EC 2.3.3.13). Catalysed by 2-isopropylmalate synthase: DGI_2503, leuA (DGI_3263).
2. alpha-Isopropylmalate => (2R,3S)-3-Isopropylmalate. alpha-Isopropylmalate <=> 2-Isopropylmaleate + H2O (R03968, EC 4.2.1.33). Catalysed by 3-isopropylmalate/(R)-2-methylmalate dehydratase large subunit: DGI_3262; 3-isopropylmalate/(R)-2-methylmalate dehydratase small subunit: leuD (DGI_3261). Then: (2R,3S)-3-Isopropylmalate <=> 2-Isopropylmaleate + H2O (R04001, EC 4.2.1.33). Catalysed by 3-isopropylmalate/(R)-2-methylmalate dehydratase large subunit: DGI_3262; 3-isopropylmalate/(R)-2-methylmalate dehydratase small subunit: leuD.
3. (2R,3S)-3-Isopropylmalate <=> 4-Methyl-2-oxopentanoate. (2R,3S)-3-Isopropylmalate + NAD+ <=> (2S)-2-Isopropyl-3-oxosuccinate + NADH + H+ (R04426, EC 1.1.1.85). Catalysed by 3-isopropylmalate dehydrogenase: DGI_3260. Then: 4-Methyl-2-oxopentanoate + CO2 <=> (2S)-2-Isopropyl-3-oxosuccinate (R01652). Non-enzymatic.

## Dissimilatory sulfate reduction, sulfate => H2S (module M00596, complete in this genome)
1. Sulfate <=> Adenylyl sulfate. ATP + Sulfate <=> Diphosphate + Adenylyl sulfate (R00529, EC 2.7.7.4). Catalysed by sulfate adenylyltransferase: sat (DGI_0460), apsK (DGI_4053).
2. Adenylyl sulfate <=> Sulfite. AMP + Sulfite + FAD <=> Adenylyl sulfate + FADH2 (R08553, EC 1.8.99.2). Catalysed by adenylylsulfate reductase, subunit A: aprA (DGI_0457); adenylylsulfate reductase, subunit B: aprB (DGI_0458).
3. Sulfite <=> Protein-trisulfide. Protein-trisulfide + NAD+ + 3 H2O <=> Protein dithiol + Sulfite + NADH + H+ (R00861, EC 1.8.1.22). Catalysed by dissimilatory sulfite reductase alpha subunit: dsrA (DGI_0691); dissimilatory sulfite reductase beta subunit: dsrB (DGI_0689).
4. Protein-trisulfide <=> Hydrogen sulfide. Hydrogen sulfide + Protein dithiol + 2 p-Benzoquinone <=> Protein-trisulfide + 2 Hydroquinone (R13227, EC 1.8.5.10). Catalysed by [DsrC]-trisulfide reductase subunit M: dsrM (DGI_2334); [DsrC]-trisulfide reductase subunit K: dsrK (DGI_2335); [DsrC]-trisulfide reductase subunit J: dsrJ (DGI_2336); [DsrC]-trisulfide reductase subunit O: dsrO (DGI_2337); [DsrC]-trisulfide reductase subunit P: dsrP (DGI_2338).

## Pyruvate oxidation, pyruvate => acetyl-CoA (module M00307, complete in this genome)
1. Pyruvate + Thiamin diphosphate => 2-(alpha-Hydroxyethyl)thiamine diphosphate. Pyruvate + Thiamin diphosphate <=> 2-(alpha-Hydroxyethyl)thiamine diphosphate + CO2 (R00014, EC 2.2.1.6). Catalysed by acetolactate synthase I/II/III large subunit: DGI_3482, DGI_3507; acetolactate synthase I/III small subunit: DGI_3481, ilvH.
2. 2-(alpha-Hydroxyethyl)thiamine diphosphate + Enzyme N6-(lipoyl)lysine => [Dihydrolipoyllysine-residue acetyltransferase] S-acetyldihydrolipoyllysine + Thiamin diphosphate. Reaction R03270. No gene is listed for this step.
3. [Dihydrolipoyllysine-residue acetyltransferase] S-acetyldihydrolipoyllysine => Acetyl-CoA + Enzyme N6-(dihydrolipoyl)lysine. Reaction R02569. No gene is listed for this step.
  Alternative to steps 1-3: Pyruvate <=> Acetyl-CoA. Pyruvate + CoA + NAD+ <=> Acetyl-CoA + CO2 + NADH + H+ (R00209, EC 1.2.1.104). Catalysed by dihydrolipoyl dehydrogenase: DGI_1688. Alternatively: 2 Reduced ferredoxin + Acetyl-CoA + CO2 + 2 H+ <=> 2 Oxidized ferredoxin + Pyruvate + CoA (R01196, EC 1.2.7.1, 1.2.7.11). Catalysed by 2-oxoglutarate/2-oxoacid ferredoxin oxidoreductase subunit alpha: vorA (DGI_0870), porA (DGI_1713); 2-oxoglutarate/2-oxoacid ferredoxin oxidoreductase subunit beta: vorB (DGI_0871), porB (DGI_1712); pyruvate-ferredoxin/flavodoxin oxidoreductase: poR (DGI_0996). Alternatively: Pyruvate + CoA + Oxidized flavodoxin <=> Acetyl-CoA + CO2 + Reduced flavodoxin (R10866, EC 1.2.8.1). Catalysed by pyruvate-ferredoxin/flavodoxin oxidoreductase: poR.
4. Enzyme N6-(dihydrolipoyl)lysine <=> Enzyme N6-(lipoyl)lysine. Enzyme N6-(dihydrolipoyl)lysine + NAD+ <=> Enzyme N6-(lipoyl)lysine + NADH + H+ (R07618, EC 1.8.1.4). Catalysed by dihydrolipoyl dehydrogenase: DGI_1688.

## dTDP-L-Rha biosynthesis, Glc-1P => dTDP-L-Rha (module M00793, complete in this genome)
1. D-Glucose 1-phosphate <=> dTDP-glucose. dTTP + D-Glucose 1-phosphate <=> Diphosphate + dTDP-glucose (R02328, EC 2.7.7.24). Catalysed by glucose-1-phosphate thymidylyltransferase: DGI_1521.
2. dTDP-glucose <=> dTDP-4-oxo-6-deoxy-D-glucose. dTDP-glucose <=> dTDP-4-oxo-6-deoxy-D-glucose + H2O (R06513, EC 4.2.1.46). Catalysed by dTDP-glucose 4,6-dehydratase: DGI_0069.
3. dTDP-4-oxo-6-deoxy-D-glucose <=> dTDP-4-dehydro-beta-L-rhamnose (R06514, EC 5.1.3.13). Catalysed by dTDP-4-dehydrorhamnose 3,5-epimerase: DGI_1583.
4. dTDP-4-dehydro-beta-L-rhamnose <=> dTDP-L-rhamnose. dTDP-L-rhamnose + NADP+ <=> dTDP-4-dehydro-beta-L-rhamnose + NADPH + H+ (R02777, EC 1.1.1.133). Catalysed by dTDP-4-dehydrorhamnose reductase: DGI_0070.

## Lipoic acid biosynthesis, plants and bacteria, octanoyl-ACP => dihydrolipoyl-E2/H (module M00881, complete in this genome)
1. Octanoyl-[acp] <=> [Lipoyl-carrier protein E2]-N6-octanoyl-L-lysine. Octanoyl-[acp] + Lipoyl-carrier protein E2 <=> [Lipoyl-carrier protein E2]-N6-octanoyl-L-lysine + Acyl-carrier protein (R12427, EC 2.3.1.181). Catalysed by lipoyl(octanoyl) transferase: DGI_3073.
